Lactobacillus rhamnosus strain 40f (Tjmoutinho/Lactobacillus), a genome-scale metabolic model of Lacticaseibacillus rhamnosus: subsystems with one or two reactions
The model file names no subsystems; reactions are grouped by the subsystem or pathway that their identifiers have in BiGG, VMH, KEGG or MetaCyc, so a group may be only a fragment of its pathway.

Limonene and pinene degradation
1. trans-2-Methyl-5-isopropylhexa-2,5-dienal dehydrogenase, EC 1.2.1.-
   H2O + NAD + trans-2-Methyl-5-isopropylhexa-2,5-dienal <-> NADH + 2 H+ + trans-2-Methyl-5-isopropylhexa-2,5-dienoic acid  (cytosol)
   Genes: 47715__SBML_DOTcSBML_DOT__peg_._769
2. cis-2-Methyl-5-isopropylhexa-2,5-dienal dehydrogenase, EC 1.2.1.-
   H2O + NAD + cis-2-Methyl-5-isopropylhexa-2,5-dienal <-> NADH + 2 H+ + cis-2-Methyl-5-isopropylhexa-2,5-dienoic acid  (cytosol)
   Genes: 47715__SBML_DOTcSBML_DOT__peg_._769

S-adenosyl-L-methionine cycle I
1. S-ribosylhomocysteine lyase, EC 4.4.1.21
   S-Ribosylhomocysteine -> Homocysteine + 4-5-dihydroxy-2-3-pentanedione  (cytosol)
   Genes: 47715__SBML_DOTcSBML_DOT__peg_._961

superpathway of purines degradation in plants
1. Guanosine aminohydrolase, EC 3.5.4.15
   H2O + H+ + Guanosine <-> NH3 + Xanthosine  (cytosol)
   Genes: 47715__SBML_DOTcSBML_DOT__peg_._2322

glycerol-3-phosphate to cytochrome bo oxidase electron transfer
1. sn-glycerol 3-phosphate:ubiquinone-8 oxidoreductase, EC 1.1.5.3, 1.1.99.5
   Glycerol-3-phosphate + Ubiquinone-8 -> Glycerone-phosphate + Ubiquinol-8  (cytosol)
   Genes: 47715__SBML_DOTcSBML_DOT__peg_._2957 or 47715__SBML_DOTcSBML_DOT__peg_._846
2. anaerobic glycerol-3-phosphate dehydrogenase, EC 1.1.5.3, 1.1.99.5
   Glycerol-3-phosphate + 2-Demethylmenaquinone 8 -> Glycerone-phosphate + 2-Demethylmenaquinol 8  (cytosol)
   Genes: 47715__SBML_DOTcSBML_DOT__peg_._2957 or 47715__SBML_DOTcSBML_DOT__peg_._846

superpathway of (Kdo)2-lipid A biosynthesis
1. D-arabinose-5-phosphate aldose-ketose-isomerase, EC 5.3.1.13
   D-Arabinose5-phosphate <-> D-Ribulose5-phosphate  (cytosol)
   Genes: 47715__SBML_DOTcSBML_DOT__peg_._1302

(aminomethyl)phosphonate degradation
1. diphosphate phosphohydrolase, EC 3.6.1.1
   H2O + PPi -> 2 Phosphate + H+  (cytosol)
   Genes: 47715__SBML_DOTcSBML_DOT__peg_._2337

beta-Alanine metabolism
1. N-Acetyl-beta-alanine amidohydrolase, EC 3.5.1.21
   H2O + N-Acetyl-beta-alanine <-> Acetate + beta-Alanine  (cytosol)
   Genes: 47715__SBML_DOTcSBML_DOT__peg_._2543 or 47715__SBML_DOTcSBML_DOT__peg_._2610
2. beta-alanyl-CoA ammonia-lyase (acryloyl-CoA-forming), EC 4.3.1.6
   beta-Alanyl-CoA <-> NH3 + Acrylyl-CoA  (cytosol)
   Genes: 47715__SBML_DOTcSBML_DOT__peg_._1135

Phosphonate and phosphinate metabolism
1. CTP:ethanolamine-phosphate cytidylyltransferase, EC 2.7.7.14
   CTP + Ciliatine <-> PPi + H+ + CMPciliatine  (cytosol)
   Genes: 47715__SBML_DOTcSBML_DOT__peg_._406

2-deoxy-D-glucose 6-phosphate degradation
1. 2-deoxy-D-gluconate 3-dehydrogenase, EC 1.1.1.125
   NAD + 2-Deoxy-D-gluconate <-> NADH + H+ + 3-Dehydro-2-deoxy-D-gluconate  (cytosol)
   Genes: 47715__SBML_DOTcSBML_DOT__peg_._1303

pyruvate fermentation to opines
1. N-(D-1-carboxyethyl)-beta-alanine:NAD+ oxidoreductase (beta-alanine-forming), EC 1.5.1.26
   H2O + NAD + beta-Alanopine <-> NADH + Pyruvate + H+ + beta-Alanine  (cytosol)
   Genes: 47715__SBML_DOTcSBML_DOT__peg_._2379

Fatty Acid Degradation
1. Acetyl-CoA:acetyl-CoA C-acetyltransferase, EC 2.3.1.9
   2 Acetyl-CoA <-> CoA + Acetoacetyl-CoA  (cytosol)
   Genes: 47715__SBML_DOTcSBML_DOT__peg_._1944 or 47715__SBML_DOTcSBML_DOT__peg_._1944
2. primary_alcohol:NAD+ oxidoreductase, EC 1.1.1.1, 1.1.1.71
   NAD + 1-Alcohol <-> NADH + H+ + RCHO  (cytosol)
   Genes: 47715__SBML_DOTcSBML_DOT__peg_._1286 or 47715__SBML_DOTcSBML_DOT__peg_._968

Steroid biosynthesis
1. rxn07312, EC 2.1.1.41
   S-Adenosyl-L-methionine + Cycloartenol <-> S-Adenosyl-homocysteine + H+ + 24-Methylenecycloartanol  (cytosol)
   Genes: 47715__SBML_DOTcSBML_DOT__peg_._2380
2. S-Adenosyl-L-methionine:zymosterol C-methyltransferase, EC 2.1.1.41
   S-Adenosyl-L-methionine + Zymosterol <-> S-Adenosyl-homocysteine + H+ + Fecosterol  (cytosol)
   Genes: 47715__SBML_DOTcSBML_DOT__peg_._2380

fructan biosynthesis
1. sucrose:sucrose 1'-beta-D-fructosyltransferase, EC 2.4.1.99
   2 Sucrose <-> D-Glucose + 1F-beta-D-Fructosylsucrose  (cytosol)
   Genes: 47715__SBML_DOTcSBML_DOT__peg_._1074 or 47715__SBML_DOTcSBML_DOT__peg_._1075 or 47715__SBML_DOTcSBML_DOT__peg_._2541

glycerol degradation I
1. glycerol transport in/out via diffusion reversible
   Glycerol [cytosol] <-> Glycerol [extracellular]
   Genes: 47715__SBML_DOTcSBML_DOT__peg_._1667 or 47715__SBML_DOTcSBML_DOT__peg_._2956 or 47715__SBML_DOTcSBML_DOT__peg_._3248 or 47715__SBML_DOTcSBML_DOT__peg_._845 or 47715__SBML_DOTcSBML_DOT__peg_._997

citrate lyase activation
1. ATP:3'-dephospho-CoA 5-triphosphoribosyltransferase, EC 2.4.2.52, 2.7.8.25
   ATP + Dephospho-CoA <-> Adenine + 2'-(5''-triphosphoribosyl)-3'-dephospho-CoA  (cytosol)
   Genes: 47715__SBML_DOTcSBML_DOT__peg_._2081

Clavulanic acid biosynthesis
1. rxn03762, EC 2.5.1.66
   L-Arginine + Glyceraldehyde3-phosphate <-> Phosphate + H+ + L-N2-(2-Carboxyethyl)arginine  (cytosol)
   Genes: 47715__SBML_DOTcSBML_DOT__peg_._1159

Aminobenzoate degradation
1. Acylamide aminohydrolase, EC 3.5.1.4
   H2O + Benzamide -> NH3 + Benzoate  (cytosol)
   Genes: 47715__SBML_DOTcSBML_DOT__peg_._2670

Synthesis and degradation of ketone bodies
1. acetyl-CoA:acetoacetyl-CoA C-acetyltransferase (thioester-hydrolysing, carboxymethyl-forming), EC 2.3.3.10, 4.1.3.5
   H2O + Acetyl-CoA + Acetoacetyl-CoA -> CoA + H+ + HMG-CoA  (cytosol)
   Genes: 47715__SBML_DOTcSBML_DOT__peg_._1946

Arachidonic acid metabolism
1. Glutathione: 15-HPETE oxidoreductase, EC 1.11.1.9
   2 GSH + 15(S)-HPETE <-> H2O + Oxidized glutathione + 15(S)-HETE  (cytosol)
   Genes: 47715__SBML_DOTcSBML_DOT__peg_._650
2. Glutathione: 5-HPETE oxidoreductase, EC 1.11.1.9
   2 GSH + 5(S)-HPETE <-> H2O + Oxidized glutathione + 5-HETE  (cytosol)
   Genes: 47715__SBML_DOTcSBML_DOT__peg_._650

Ether lipid metabolism
1. rxn07261, EC 2.7.8.1
   CMP + 2 H+ + Plasmenylethanolamine <-> CDPethanolamine + 1-Alkenyl-2-acylglycerol  (cytosol)
   Genes: 47715__SBML_DOTcSBML_DOT__peg_._1376 or 47715__SBML_DOTcSBML_DOT__peg_._1377
2. CDPethanolamine:1-alkyl-2-acylglycerol ethanolaminephosphotransferase, EC 2.7.8.1
   CDPethanolamine + 1-Alkyl-2-acylglycerol <-> CMP + 2 H+ + 1-Alkyl-2-acylglycerophosphoethanolamine  (cytosol)
   Genes: 47715__SBML_DOTcSBML_DOT__peg_._1376 or 47715__SBML_DOTcSBML_DOT__peg_._1377

Lipoic acid metabolism
1. ATP:lipoate adenylyltransferase, EC 2.7.7.63
   ATP + Lipoate <-> PPi + Lipoyl-AMP  (cytosol)
   Genes: 47715__SBML_DOTcSBML_DOT__peg_._2140

succinoglycan biosynthesis
1. UDP galactose:undecaprenyl-phosphate galactose phosphotransferase, EC 2.7.8.6
   UDP-galactose + Undecaprenylphosphate <-> UMP + alpha-D-Galactosyl-diphosphoundecaprenol  (cytosol)
   Genes: 47715__SBML_DOTcSBML_DOT__peg_._14 or 47715__SBML_DOTcSBML_DOT__peg_._2507

Selenocompound metabolism
1. selenophosphate:L-seryl-tRNASec selenium transferase, EC 2.9.1.1
   H+ + Selenophosphate + L-Seryl-tRNA(Sec) <-> Phosphate + L-Selenocysteinyl-tRNA(Sec)  (cytosol)
   Genes: 47715__SBML_DOTcSBML_DOT__peg_._412 or 47715__SBML_DOTcSBML_DOT__peg_._551

Ascorbate and aldarate metabolism
1. L-ascorbate 6-phosphate lactonase, EC 3.1.1.-
   H2O + L-Ascorbate 6-phosphate -> 3-keto-L-gulonate-6-phosphate  (cytosol)
   Genes: 47715__SBML_DOTcSBML_DOT__peg_._1055 or 47715__SBML_DOTcSBML_DOT__peg_._2456
2. rxn07493, EC 2.7.7.-, 2.7.7.69
   Phosphate + H+ + GDP-L-galactose <-> GDP + L-Galactose 1-phosphate  (cytosol)
   Genes: 47715__SBML_DOTcSBML_DOT__peg_._2384

Polycyclic aromatic hydrocarbon degradation
1. rxn03921, EC 1.2.1.-
   H2O + NAD + 1-Hydroxy-2-naphthaldehyde <-> NADH + 2 H+ + 1-Hydroxy-2-naphthoate  (cytosol)
   Genes: 47715__SBML_DOTcSBML_DOT__peg_._769
2. 2-formylbenzoate:NAD+ oxidoreductase, EC 1.2.1.78
   H2O + NAD + o-Formylbenzoic acid <-> NADH + 2 H+ + Phthalate  (cytosol)
   Genes: 47715__SBML_DOTcSBML_DOT__peg_._769

Lysine degradation
1. 6-Amino-2-oxohexanoate cyclation
   2-Oxo-6-aminocaproate -> H2O + H+ + delta1-Piperideine-2-carboxylate  (cytosol)
2. N2-(D-1-carboxylethyl)-L-lysine:NADP+ oxidoreductase (L-lysine-forming), EC 1.5.1.16
   H2O + NADP + Lysopine <-> NADPH + Pyruvate + L-Lysine + H+  (cytosol)
   Genes: 47715__SBML_DOTcSBML_DOT__peg_._2544

Flavone and flavonol biosynthesis
1. S-Adenosyl-L-methionine:5,7,4'-trihydroxyflavone 4'-O-methyltransferase, EC 2.1.1.75
   S-Adenosyl-L-methionine + Apigenin <-> S-Adenosyl-homocysteine + H+ + Acacetin  (cytosol)
   Genes: 47715__SBML_DOTcSBML_DOT__peg_._87

rubber biosynthesis
1. Farnesyl diphosphate:Isopentenyl diphosphate farnesyl cistransferase, EC 2.5.1.-
   Isopentenyldiphosphate + Farnesyldiphosphate -> PPi + H+ + trans,trans,cis-Geranylgeranyl diphosphate  (cytosol)
   Genes: 47715__SBML_DOTcSBML_DOT__peg_._294

Nitrogen metabolism
1. nitrite:NADP+ oxidoreductase, EC 1.7.1.2, 1.7.1.3
   H2O + NADP + Nitrite <-> NADPH + H+ + Nitrate  (cytosol)
   Genes: 47715__SBML_DOTcSBML_DOT__peg_._630

sophoraflavanone G biosynthesis
1. dimethylallyl-diphosphate:leachianone-G 2''-dimethylallyltransferase, EC 2.5.1.71
   DMAPP + Leachianone G <-> PPi + H+ + Sophoraflavanone G  (cytosol)
   Genes: 47715__SBML_DOTcSBML_DOT__peg_._375

glycerol degradation V
1. Phosphoenolpyruvate:glycerone phosphotransferase, EC 2.7.1.121
   Phosphoenolpyruvate + Glycerone <-> Pyruvate + Glycerone-phosphate  (cytosol)
   Genes: 47715__SBML_DOTcSBML_DOT__peg_._2682 or 47715__SBML_DOTcSBML_DOT__peg_._2682 or 47715__SBML_DOTcSBML_DOT__peg_._2683 or 47715__SBML_DOTcSBML_DOT__peg_._2684

heterolactic fermentation
1. rxn11040, EC 1.1.1.343, 1.1.1.44
   NAD + 6-Phospho-D-gluconate <-> NADH + CO2 + D-Ribulose5-phosphate  (cytosol)
   Genes: 47715__SBML_DOTcSBML_DOT__peg_._1914 or 47715__SBML_DOTcSBML_DOT__peg_._400

ATP biosynthesis
1. F(1)-ATPase, EC 3.6.3.14, 7.1.2.2
   ADP [cytosol] + Phosphate [cytosol] + 4 H+ [extracellular] <-> H2O [cytosol] + ATP [cytosol] + 3 H+ [cytosol]
   Genes: 47715__SBML_DOTcSBML_DOT__peg_._2071 and 47715__SBML_DOTcSBML_DOT__peg_._2072 and 47715__SBML_DOTcSBML_DOT__peg_._2074 and 47715__SBML_DOTcSBML_DOT__peg_._2075 and 47715__SBML_DOTcSBML_DOT__peg_._2076

D-Alanine metabolism
1. alanine racemase, EC 5.1.1.1
   L-Alanine <-> D-Alanine  (cytosol)
   Genes: 47715__SBML_DOTcSBML_DOT__peg_._2753 or 47715__SBML_DOTcSBML_DOT__peg_._1898
2. D-AlanineD-Alanine ligase (ADP-forming), EC 6.3.2.4
   ATP + 2 D-Alanine -> ADP + Phosphate + H+ + Ala-Ala  (cytosol)

Lipopolysaccharide biosynthesis
1. CTP:3-deoxy-D-manno-octulosonate cytidylyltransferase, EC 2.7.7.38
   CTP + KDO -> PPi + H+ + CMP-KDO  (cytosol)
   Genes: 47715__SBML_DOTcSBML_DOT__peg_._293

superpathway of methylglyoxal degradation
1. D-lactate dehydrogenase, EC 1.1.-.-, 1.1.2.4, 1.1.5.-
   D-Lactate + Ubiquinone-8 -> Pyruvate + Ubiquinol-8  (cytosol)
   Genes: 47715__SBML_DOTcSBML_DOT__peg_._147 or 47715__SBML_DOTcSBML_DOT__peg_._3251 or 47715__SBML_DOTcSBML_DOT__peg_._3252 or 47715__SBML_DOTcSBML_DOT__peg_._719

aerobic respiration I (cytochrome c)
1. dihydronicotinamide adenine dinucleotide-coenzyme Q reductase, EC 1.6.5.2, 1.6.5.3, 1.6.5.9
   NADH + H+ + Ubiquinone-8 -> NAD + Ubiquinol-8  (cytosol)
   Genes: 47715__SBML_DOTcSBML_DOT__peg_._1163

dibenzothiophene desulfurization
1. 2'-hydroxybiphenyl-2-sulfinate sulfohydrolase, EC 3.13.1.3
   H2O + 2'-Hydroxybiphenyl-2-sulfinate <-> Sulfite + 2-Biphenylol  (cytosol)
   Genes: 47715__SBML_DOTcSBML_DOT__peg_._1289 or 47715__SBML_DOTcSBML_DOT__peg_._2469 or 47715__SBML_DOTcSBML_DOT__peg_._2470

lactose degradation II
1. 3-Ketolactose galactohydrolase, EC 3.2.1.23
   H2O + 3-Ketolactose <-> beta-D-Glucose + 3-Keto-beta-D-galactose  (cytosol)
   Genes: 47715__SBML_DOTcSBML_DOT__peg_._2611

Carotenoid biosynthesis
1. violaxanthin-neoxanthin isomerase (epoxide-opening), EC 5.3.99.9
   Violaxanthin <-> Neoxanthin  (cytosol)
   Genes: 47715__SBML_DOTcSBML_DOT__peg_._124 or 47715__SBML_DOTcSBML_DOT__peg_._2170
2. violaxanthin-neoxanthin isomerase (epoxide-opening), EC 5.3.99.9
   9'-cis-Neoxanthin <-> 9-cis-Violaxanthin  (cytosol)
   Genes: 47715__SBML_DOTcSBML_DOT__peg_._124 or 47715__SBML_DOTcSBML_DOT__peg_._2170

Cyanoamino acid metabolism
1. (Z)-phenylacetaldehyde-oxime hydro-lyase, EC 4.99.1.7
   (Z)-Phenylacetaldehyde oxime <-> H2O + Benzyl cyanide  (cytosol)
   Genes: 47715__SBML_DOTcSBML_DOT__peg_._2753

ophiobolin F biosynthesis
1. geranylgeranyl-diphosphate:isopentenyl-diphosphate transtransferase, EC 2.5.1.81
   Isopentenyldiphosphate + Geranylgeranyl diphosphate -> PPi + H+ + pendp  (cytosol)
   Genes: (47715__SBML_DOTcSBML_DOT__peg_._158 or 47715__SBML_DOTcSBML_DOT__peg_._2214) or 47715__SBML_DOTcSBML_DOT__peg_._2215

Metabolism of xenobiotics by cytochrome P450
1. Trichloroethanol:NAD+ oxidoreductase, EC 1.1.1.1
   NADH + H+ + Chloral hydrate <-> H2O + NAD + Trichloroethanol  (cytosol)
   Genes: 47715__SBML_DOTcSBML_DOT__peg_._1286 or 47715__SBML_DOTcSBML_DOT__peg_._968

Glycosphingolipid biosynthesis - ganglio series
1. CMP-N-acetylneuraminate:alpha-N-acetylneuraminyl-2,3-beta-D-galactoside alpha-2,8-N-acetylneuraminyltransferase, EC 2.4.99.8
   CMP-N-acetylneuraminate + GM3 <-> CMP + H+ + GD3  (cytosol)
   Genes: 47715__SBML_DOTcSBML_DOT__peg_._352
2. D-Galactosyl-N-acetyl-D-galactosaminyl-(N-acetylneuraminyl)-D- galactosyl-D-glucosylceramide galactohydrolase, EC 3.2.1.23
   H2O + GM1 <-> Galactose + GM2  (cytosol)
   Genes: 47715__SBML_DOTcSBML_DOT__peg_._2611

Benzoate degradation
1. 4-Carboxymuconolactone carboxy-lyase, EC 4.1.1.44
   H+ + 4-Carboxymuconolactone -> CO2 + 3-oxoadipate-enol-lactone  (cytosol)
   Genes: 47715__SBML_DOTcSBML_DOT__peg_._2024 or 47715__SBML_DOTcSBML_DOT__peg_._2025
2. 4-hydroxybenzoate,NADH:oxygen oxidoreductase (1-hydroxylating, decarboxylating), EC 1.14.13.64
   H2O + NAD + CO2 + Quinol -> NADH + O2 + 2 H+ + 4-Hydroxybenzoate  (cytosol)

long-chain fatty acid activation
1. acyl-coenzyme A ligase, EC 6.2.1.3
   ATP + CoA + ocdca -> PPi + AMP + H+ + strcoa  (cytosol)
   Genes: 47715__SBML_DOTcSBML_DOT__peg_._1474
2. acyl-coenzyme A ligase, EC 6.2.1.3
   ATP + CoA + Myristic acid -> PPi + AMP + H+ + Myristoyl-CoA  (cytosol)
   Genes: 47715__SBML_DOTcSBML_DOT__peg_._1474

vicianin bioactivation
1. rxn02604, EC 3.2.1.119
   Mandelonitrile + Vicianose <-> H2O + (R)-Vicianin  (cytosol)
   Genes: 47715__SBML_DOTcSBML_DOT__peg_._1019 or 47715__SBML_DOTcSBML_DOT__peg_._2432 or 47715__SBML_DOTcSBML_DOT__peg_._2454

L-lysine biosynthesis V
1. rxn04658, EC 1.2.1.-
   NADPH + H+ + N2-Acetyl-L-aminoadipyl-delta-phosphate -> NADP + Phosphate + N2-Acetyl-L-aminoadipate semialdehyde  (cytosol)
   Genes: 47715__SBML_DOTcSBML_DOT__peg_._769

superpathway of cytosolic glycolysis (plants), pyruvate dehydrogenase and TCA cycle
1. 2-Oxoglutarate dehydrogenase complex, EC 1.2.1.M9, 1.2.4.2, 1.8.1.4
   NAD + CoA + 2-Oxoglutarate <-> NADH + CO2 + Succinyl-CoA  (cytosol)
   Genes: 47715__SBML_DOTcSBML_DOT__peg_._2704

Drug metabolism - other enzymes
1. 5-fluorouridine monophosphate:diphosphate phospho-alpha-D-ribosyl-transferase, EC 2.4.2.10
   PRPP + 5-FU <-> PPi + 5-Fluorouridine monophosphate  (cytosol)
   Genes: 47715__SBML_DOTcSBML_DOT__peg_._1974
2. 5'-deoxy-5-fluorocytidine aminohydrolase, EC 3.5.4.5
   H2O + H+ + 5'-Deoxy-5-fluorocytidine <-> NH3 + Doxifluridine  (cytosol)
   Genes: 47715__SBML_DOTcSBML_DOT__peg_._356

Styrene degradation
1. AMID5, EC 3.5.1.4
   H2O + Acrylamide -> NH3 + Acrylate  (cytosol)
   Genes: 47715__SBML_DOTcSBML_DOT__peg_._2670

C5-Branched dibasic acid metabolism
1. methyloxaloacetate carboxy-lyase (2-oxobutanoate-forming), EC 4.1.1.3
   CO2 + 2-Oxobutyrate <-> H+ + Methyloxaloacetate  (cytosol)
   Genes: 47715__SBML_DOTcSBML_DOT__peg_._2119

Tyrosine metabolism
1. 4-Hydroxyphenylpyruvate:oxygen oxidoreductase (decarboxylating), EC 1.2.3.13
   O2 + 2 p-hydroxyphenylpyruvate <-> 2 CO2 + 2 4-Hydroxyphenylacetate  (cytosol)
   Genes: 47715__SBML_DOTcSBML_DOT__peg_._131 or 47715__SBML_DOTcSBML_DOT__peg_._1947
2. 3,4-Dihydroxyphenylethyleneglycol:NAD+ oxidoreductase, EC 1.1.1.1
   NAD + 3,4-Dihydroxyphenylethyleneglycol <-> NADH + H+ + 3,4-Dihydroxymandelaldehyde  (cytosol)
   Genes: 47715__SBML_DOTcSBML_DOT__peg_._1286 or 47715__SBML_DOTcSBML_DOT__peg_._968

sedoheptulose bisphosphate bypass
1. ATP:Sedoheptulose 7-phosphate 1-phosphotransferase, EC 2.7.1.11
   ATP + Sedoheptulose7-phosphate <-> ADP + H+ + Sedoheptulose 1,7-bisphosphate  (cytosol)
   Genes: 47715__SBML_DOTcSBML_DOT__peg_._2407 or 47715__SBML_DOTcSBML_DOT__peg_._2033

pentose phosphate pathway (oxidative branch) I
1. D-glucose-6-phosphate:NADP+ 1-oxidoreductase, EC 1.1.1.363, 1.1.1.49
   NADP + D-glucose-6-phosphate <-> NADPH + H+ + 6-phospho-D-glucono-1-5-lactone  (cytosol)
   Genes: 47715__SBML_DOTcSBML_DOT__peg_._970

2'-deoxymugineic acid phytosiderophore biosynthesis
1. S-adenosyl-L-methionine:S-adenosyl-L-methionine 3-amino-3-carboxypropyltransferase, EC 2.5.1.43
   3 S-Adenosyl-L-methionine <-> 4 H+ + 3 5-Methylthioadenosine + Nicotianamine  (cytosol)
   Genes: 47715__SBML_DOTcSBML_DOT__peg_._1734

superpathway of pentose and pentitol degradation
1. D-Arabinonate hydro-lyase, EC 4.2.1.5
   D-Arabinonate <-> H2O + 2-Dehydro-3-deoxy-D-xylonate  (cytosol)
   Genes: 47715__SBML_DOTcSBML_DOT__peg_._2679

poly(ribitol phosphate) wall teichoic acid biosynthesis I (B. subtilis)
1. UDP-N-acetyl-D-mannosamine:N-acetyl-beta-D-glucosaminyldiphosphoundecaprenol beta-1,4-N-acetylmannosaminyltransferase, EC 2.4.1.187
   UDP-N-acetyl-D-mannosamine + Undecaprenyl diphospho N-acetyl-glucosamine -> UDP + N-Acetyl-beta-D-mannosaminyl-1,4-N-acetyl-D- glucosaminyldiphosphoundecaprenol  (cytosol)

glycine betaine biosynthesis IV (from glycine)
1. S-adenosyl-L-methionine:N,N-dimethylglycine N-methyltransferase, EC 2.1.1.-, 2.1.1.157, 2.1.1.161
   S-Adenosyl-homocysteine + H+ + BET -> S-Adenosyl-L-methionine + Dimethylglycine  (cytosol)
2. S-adenosyl-L-methionine:sarcosine N-methyltransferase, EC 2.1.1.-, 2.1.1.156, 2.1.1.157
   S-Adenosyl-homocysteine + H+ + Dimethylglycine -> S-Adenosyl-L-methionine + Sarcosine  (cytosol)

L-isoleucine degradation I
1. (S)-3-methyl-2-oxopentanoate:NAD+ 2-oxidoreductase (CoA-methylbutanoylating), EC 1.2.1.-, 1.2.1.25
   NAD + CoA + 3MOP -> NADH + CO2 + 2-Methylbutyryl-CoA  (cytosol)

L-leucine degradation I
1. 4-methyl-2-oxopentanoate:NAD+ oxidoreductase (CoA-mehtylpropanoylating), EC 1.2.1.25
   NAD + CoA + 4MOP -> NADH + CO2 + Isovaleryl-CoA  (cytosol)

enterobacterial common antigen biosynthesis
1. UDP-N-acetyl-D-glucosamine:undecaprenyl-phosphate N-acetyl-D-glucosamine phosphotransferase, EC 2.7.8.33
   UDP-N-acetylglucosamine + Undecaprenylphosphate -> UMP + Undecaprenyl diphospho N-acetyl-glucosamine  (cytosol)

superpathway of chorismate metabolism
1. 1,4-dihydroxy-2-naphthoate octaprenyltransferase, EC 2.5.1.74
   1-4-Dihydroxy-2-naphthoate + Farnesylfarnesylgeraniol -> CO2 + PPi + 2-Demethylmenaquinol 8  (cytosol)
2. S-adenosylmethione:2-demthylmenaquinole methyltransferase (menaquinone 8), EC 2.1.1.163
   S-Adenosyl-L-methionine + 2-Demethylmenaquinol 8 -> S-Adenosyl-homocysteine + H+ + Menaquinol 8  (cytosol)